Inorganic Sulfur Assimilation in Bradyrhizobium diazoefficiens USDA 110
Subsystem of Bradyrhizobium_japonicum_USDA_110_SEED_model (yw595/SEED), a genome-scale metabolic model of Bradyrhizobium diazoefficiens USDA 110. It holds 6 reactions and 7 genes.

- ATP + Sulfate + H+ <=> PPi + APS in the cytosol. ATP:sulfate adenylyltransferase (EC 2.7.7.4), encoded by peg.1475 and peg.1476.
- ATP + APS <=> ADP + 3-phosphoadenylylsulfate in the cytosol. ATP:adenylylsulfate 3'-phosphotransferase (EC 2.7.1.25), encoded by peg.1475.
- 3-phosphoadenylylsulfate + trdrd => Adenosine 3-5-bisphosphate + Sulfite + trdox in the cytosol. adenosine 3',5'-bisphosphate,sulfite:oxidized-thioredoxin oxidoreductase (EC 1.8.4.8), encoded by peg.1481.
- 3 NADPH + 4 H+ + Sulfite => 3 H2O + 3 NADP + H2S in the cytosol. hydrogen-sulfide:NADP+ oxidoreductase (EC 1.8.2.2), encoded by peg.1479.
- APS + trdrd => AMP + Sulfite + trdox in the cytosol. APSPTi (EC 1.8.4.10), encoded by peg.1481.
- NADP + H+ + Reducedferredoxin <=> NADPH + Oxidizedferredoxin in the cytosol. Ferredoxin:NADP+ oxidoreductase (EC 1.18.1.2), encoded by (peg.100) or (peg.3195) or (peg.3831).

Genes: peg.1481, peg.1475, peg.1476, peg.100, peg.3195, peg.3831, peg.1479